# Cardiolipin Biosynthesis CL(18:2(9Z,12Z)/16:1(9Z)/18:4(6Z,9Z,12Z,15Z)/22:5(7Z,10Z,13Z,16Z,19Z)) (PW300515)

Organism: Mus musculus
Category: Metabolic
Propagated by homology from PW218807

## Summary
Cardiolipin (CL) is an important component of the inner mitochondrial membrane where it constitutes about 20% of the total lipid composition. It is essential for the optimal function of numerous enzymes that are involved in mitochondrial energy metabolism (Wikipedia). Cardiolipin biosynthesis occurs mainly in the mitochondria, but there also exists an alternative synthesis route for CDP-diacylglycerol that takes place in the endoplasmic reticulum. This second route may supplement this pathway. All membrane-localized enzymes are coloured dark green in the image. First, dihydroxyacetone phosphate (or glycerone phosphate) from glycolysis is used by the cytosolic enzyme glycerol-3-phosphate dehydrogenase [NAD(+)] to synthesize sn-glycerol 3-phosphate. Second, the mitochondrial outer membrane enzyme glycerol-3-phosphate acyltransferase esterifies an acyl-group to the sn-1 position of sn-glycerol 3-phosphate to form 1-acyl-sn-glycerol 3-phosphate (lysophosphatidic acid or LPA). Third, the enzyme 1-acyl-sn-glycerol-3-phosphate acyltransferase converts LPA into phosphatidic acid (PA or 1,2-diacyl-sn-glycerol 3-phosphate) by esterifying an acyl-group to the sn-2 position of the glycerol backbone. PA is then transferred to the inner mitochondrial membrane to continue cardiolipin synthesis. Fourth, magnesium-dependent phosphatidate cytidylyltransferase catalyzes the conversion of PA into CDP-diacylglycerol. Fifth, CDP-diacylglycerol--glycerol-3-phosphate 3-phosphatidyltransferase synthesizes phosphatidylglycerophosphate (PGP). Sixth, phosphatidylglycerophosphatase and protein-tyrosine phosphatase dephosphorylates PGP to form phosphatidylglycerol (PG). Last, cardiolipin synthase catalyzes the synthesis of cardiolipin by transferring a phosphatidyl group from a second CDP-diacylglycerol to PG. It requires a divalent metal cation cofactor.

## Reactions among these elements
1. Dihydroxyacetone phosphate + NADH => Glycerol 3-phosphate + NAD; catalysed by Glycerol-3-phosphate dehydrogenase [NAD(+)], cytoplasmic (Gpd1)
2. Linoleoyl-CoA + Glycerol 3-phosphate => Coenzyme A + LysoPA(18:2(9Z,12Z)/0:0); catalysed by Glycerol-3-phosphate acyltransferase (Gpam), glycerol-3-phosphate acyltransferase
3. LysoPA(18:2(9Z,12Z)/0:0) + Palmitoleyl-CoA => PA(18:2(9Z,12Z)/16:1(9Z)) + Coenzyme A; catalysed by 1-Acyl-sn-glycerol-3-phosphate acyltransferase epsilon (Agpat5)
4. Cytidine triphosphate + PA(18:2(9Z,12Z)/16:1(9Z)) => Pyrophosphate + CDP-DG(18:2(9Z,12Z)/16:1(9Z)); catalysed by Phosphatidate cytidylyltransferase 2 (Cds2)
5. CDP-DG(18:2(9Z,12Z)/16:1(9Z)) + Glycerol 3-phosphate => PGP(18:2(9Z,12Z)/16:1(9Z)) + Cytidine monophosphate; catalysed by CDP-diacylglycerol--glycerol-3-phosphate 3-phosphatidyltransferase, mitochondrial (Pgs1)

## Proteins
Glycerol-3-phosphate dehydrogenase [NAD(+)], cytoplasmic (Gpd1, P13707); 1-Acyl-sn-glycerol-3-phosphate acyltransferase epsilon (Agpat5, Q9D1E8); Phosphatidate cytidylyltransferase 2 (Cds2, Q99L43); CDP-diacylglycerol--glycerol-3-phosphate 3-phosphatidyltransferase, mitochondrial (Pgs1, Q8BHF7); Phosphatidylglycerophosphatase and protein-tyrosine phosphatase 1 (Ptpmt1, Q66GT5)

## Metabolites
CDP-DG(18:2(9Z,12Z)/16:1(9Z)); Cytidine monophosphate; Cytidine triphosphate; Dihydroxyacetone phosphate; Glycerol 3-phosphate; Linoleoyl-CoA; LysoPA(18:2(9Z,12Z)/0:0); NAD; NADH; PA(18:2(9Z,12Z)/16:1(9Z)); Palmitoleyl-CoA; PG(16:0/16:0); PGP(18:2(9Z,12Z)/16:1(9Z))